One subsystem of Ochrobactrum_A_rhizosphaerae_MAG_02__testmultiplegenomes.RAST.fbamodel (TheMEMOLab/SalmonMicrobialGenomeAtlas_SMGA), a genome-scale metabolic model of an organism or community that the file does not name: 3 reactions and 6 genes.
The model file names no subsystems; reactions are grouped by the subsystem or pathway that their identifiers have in BiGG, VMH, KEGG or MetaCyc, so a group may be only a fragment of its pathway.

reaction | equation | compartment | EC | gene rule | PMID
Butanoyl-CoA:acetate CoA-transferase | Acetate + Butyryl-CoA → Acetyl-CoA + Butyrate | cytosol_0 | 2.8.3.8 | Ochrobactrum_A_rhizosphaerae_MAG_02__testmultiplegenomes.RAST.CDS.2894 or Ochrobactrum_A_rhizosphaerae_MAG_02__testmultiplegenomes.RAST.CDS.2894 | -
Malate NAD plus oxidoreductase decarboxylating | NAD + D-Malate → NADH + CO2 + Pyruvate | cytosol_0 | 1.1.1.83 | Ochrobactrum_A_rhizosphaerae_MAG_02__testmultiplegenomes.RAST.CDS.487 | -
Acetoacetate:CoA ligase (AMP-forming) | ATP + CoA + Acetoacetate → PPi + AMP + H+ + Acetoacetyl-CoA | cytosol_0 | 6.2.1.16 | Ochrobactrum_A_rhizosphaerae_MAG_02__testmultiplegenomes.RAST.CDS.1732 and (Ochrobactrum_A_rhizosphaerae_MAG_02__testmultiplegenomes.RAST.CDS.3538 or Ochrobactrum_A_rhizosphaerae_MAG_02__testmultiplegenomes.RAST.CDS.1445 or Ochrobactrum_A_rhizosphaerae_MAG_02__testmultiplegenomes.RAST.CDS.1103) | -

Subsystem: Butanoate metabolism